One subsystem of Klebsiella_SEED_model (itsamit/GCM), a genome-scale metabolic model of an organism or community that the file does not name: 6 reactions and 5 genes.
The model file names no subsystems; reactions are grouped by the subsystem or pathway that their identifiers have in BiGG, VMH, KEGG or MetaCyc, so a group may be only a fragment of its pathway.

1. 4 aminobenzoate NADH oxygen oxidoreductase 1 hydroxylating decarboxylating, EC 1.14.13.27
   NADH + O2 + 2 H+ + ABEE ⇌ H2O + NAD + CO2 + p-Aminophenol  (cytosol_0)
   Genes: fig|6666666.1000593.peg.2113

2. 4 aminobenzoate NADPH oxygen oxidoreductase 1 hydroxylating decarboxylating, EC 1.14.13.27
   NADPH + O2 + 2 H+ + ABEE ⇌ H2O + NADP + CO2 + p-Aminophenol  (cytosol_0)
   Genes: fig|6666666.1000593.peg.2113

3. Acylamide aminohydrolase, EC 3.5.1.4
   H2O + Benzamide → NH3 + Benzoate  (cytosol_0)
   Genes: fig|6666666.1000593.peg.55

4. rxn07622, EC 3.7.1.-
   H2O + Dihydrophloroglucinol ⇌ H+ + 3-Hydroxy-5-oxohexanoate  (cytosol_0)
   Genes: fig|6666666.1000593.peg.1933

5. 4-Nitrophenyl phosphate phosphohydrolase, EC 3.1.3.1, 3.1.3.2, 3.1.3.41
   H2O + 4-Nitrophenyl phosphate → Phosphate + PNP  (cytosol_0)
   Genes: fig|6666666.1000593.peg.2156

6. 4 hydroxybenzoate carboxy lyase phenol forming, EC 4.1.1.61
   H+ + 4-Hydroxybenzoate ⇌ CO2 + Phenol  (cytosol_0)
   Genes: fig|6666666.1000593.peg.546

Subsystem: Aminobenzoate degradation